One subsystem of Lactobacillus brevis BSO 464 (Tjmoutinho/Lactobacillus), a genome-scale metabolic model of Levilactobacillus brevis BSO 464: 5 reactions and 5 genes.
The model file names no subsystems; reactions are grouped by the subsystem or pathway that their identifiers have in BiGG, VMH, KEGG or MetaCyc, so a group may be only a fragment of its pathway.

- Acetyl-CoA + L-Serine => CoA + O-Acetyl-L-serine in the cytosol. acetyl-CoA:L-serine O-acetyltransferase (EC 2.3.1.30), encoded by 1334191_._3_._peg_._2240.
- H2O + 5-Methylthioadenosine <=> Adenine + 5-Methylthio-D-ribose in the cytosol. Methylthioadenosine methylthioribohydrolase (EC 3.2.2.16, 3.2.2.9), encoded by 1334191_._3_._peg_._939 and 1334191_._3_._peg_._939.
- H2O + S-Adenosyl-homocysteine <=> Adenine + S-Ribosylhomocysteine in the cytosol. S-Adenosyl-L-homocysteine homocysteinylribohydrolase (EC 3.2.2.9), encoded by 1334191_._3_._peg_._939 and 1334191_._3_._peg_._939.
- H2O + ATP + L-Methionine => Phosphate + PPi + S-Adenosyl-L-methionine + H+ in the cytosol. ATP:L-methionine S-adenosyltransferase (EC 2.5.1.6), encoded by 1334191_._3_._peg_._1031.
- NAD + 3-Mercaptolactate <=> NADH + H+ + Mercaptopyruvate in the cytosol. 3-Mercaptolactate:NAD+ oxidoreductase (EC 1.1.1.27), encoded by 1334191_._3_._peg_._1899 or 1334191_._3_._peg_._904.

Subsystem: Cysteine and methionine metabolism